One subsystem of Lactobacillus lindneri DSM 20690 = JCM 11027 (Tjmoutinho/Lactobacillus), a genome-scale metabolic model of Fructilactobacillus lindneri DSM 20690 = JCM 11027: 5 reactions and 3 genes.
The model file names no subsystems; reactions are grouped by the subsystem or pathway that their identifiers have in BiGG, VMH, KEGG or MetaCyc, so a group may be only a fragment of its pathway.

reaction | equation | compartment | EC | gene rule | PMID
(2S,3S)-3-hydroxy-2-methylbutanoyl-CoA:NAD+ oxidoreductase | NAD + 2-methyl-3-hydroxy-butyryl-CoA <-> NADH + H+ + 2-Methylacetoacetyl-CoA | cytosol | 1.1.1.178, 1.1.1.35 | 1122148_._5_._peg_._929 or 1122148_._5_._peg_._929 | -
acetyl-CoA:propanoyl-CoA 2-C-acetyltransferase | Acetyl-CoA + Propionyl-CoA <-> CoA + 2-Methylacetoacetyl-CoA | cytosol | 2.3.1.16, 2.3.1.9 | 1122148_._5_._peg_._1391 | -
(2S)-alpha-Leucine 2,3-aminomutase | L-Leucine <-> L-beta-Leucine | cytosol | 5.4.3.7 | 1122148_._5_._peg_._1564 | -
L-Leucine:2-oxoglutarate aminotransferase | 2-Oxoglutarate + L-Leucine -> L-Glutamate + 4MOP | cytosol | 2.6.1.42, 2.6.1.6, 2.6.1.67 | - | -
L-Isoleucine:2-oxoglutarate aminotransferase | 2-Oxoglutarate + L-Isoleucine -> L-Glutamate + 3MOP | cytosol | 2.6.1.42 | - | -

Subsystem: Valine, leucine and isoleucine degradation